Carotenoid biosynthesis in alpha proteobacterium HIMB5
Subsystem of KBase model GCF_000299095.1, a genome-scale metabolic model of alpha proteobacterium HIMB5. It holds 3 reactions and 1 gene.
The model file names no subsystems; reactions are grouped by the subsystem or pathway that their identifiers have in BiGG, VMH, KEGG or MetaCyc, so a group may be only a fragment of its pathway.

1. Geranylgeranyl-diphosphate:geranylgeranyl-diphosphate geranylgeranyltransferase, EC 2.5.1.32, 2.5.1.99
   2 Geranylgeranyl diphosphate -> PPi + H+ + Prephytoene diphosphate  (cytosol)
   Genes: HIMB5_RS00645

2. prephytoene diphosphate:geranylgeranyl-diphosphate geranylgeranyltransferase, EC 2.5.1.32
   Prephytoene diphosphate -> PPi + H+ + 15-cis-Phytoene  (cytosol)
   Genes: HIMB5_RS00645

3. prephytoene diphosphate:geranylgeranyl-diphosphate geranylgeranyltransferase, EC 2.5.1.32
   Prephytoene diphosphate -> PPi + H+ + Phytoene  (cytosol)
   Genes: HIMB5_RS00645